One subsystem of KBase model GCF_000185905.1, a genome-scale metabolic model of Mesorhizobium ciceri biovar biserrulae WSM1271: 18 reactions and 10 genes.
The model file names no subsystems; reactions are grouped by the subsystem or pathway that their identifiers have in BiGG, VMH, KEGG or MetaCyc, so a group may be only a fragment of its pathway.

1. phosphoenolpyruvate:D-arabinose-5-phosphate C-(1-carboxyvinyl)transferase (phosphate-hydrolysing, 2-carboxy-2-oxoethyl-forming), EC 2.5.1.55, 4.1.2.16
   H2O + Phosphoenolpyruvate + D-Arabinose5-phosphate → Phosphate + 3-Deoxy-D-manno-octulosonate8-phosphate  (cytosol)
   Genes: Mesci_3689

2. 3-Deoxy-D-manno-octulosonate-8-phosphate 8-phosphohydrolase, EC 3.1.3.45
   H2O + 3-Deoxy-D-manno-octulosonate8-phosphate → Phosphate + KDO  (cytosol)

3. CTP:3-deoxy-D-manno-octulosonate cytidylyltransferase, EC 2.7.7.38
   CTP + KDO → PPi + H+ + CMP-KDO  (cytosol)
   Genes: Mesci_0064

4. CMP-3-deoxy-D-manno-oct-2-ulosonate:lipid IVA 3-deoxy-D-manno-oct-2-ulosonate transferase, EC 2.4.99.12
   CMP-KDO + Lipid IV(A) → CMP + H+ + KDO-lipid IV(A)  (cytosol)

5. CMP-3-deoxy-D-manno-oct-2-ulosonate:(KDO)-lipid IVA 3-deoxy-D-manno-oct-2-ulosonate transferase, EC 2.4.99.13
   CMP-KDO + KDO-lipid IV(A) → CMP + H+ + kdo2-lipid iva  (cytosol)

6. Endotoxin Synthesis (lauroyl transferase), EC 2.3.1.-, 2.3.1.241
   kdo2-lipid iva + Dodecanoyl-ACP → Lauroyl-KDO2-lipid IV(A) + ACP  (cytosol)
   Genes: Mesci_3417

7. Endotoxin Synthesis (myristoyl transferase), EC 2.3.1.-
   Lauroyl-KDO2-lipid IV(A) + Myristoyl-ACP → kdo2-lipid a + ACP  (cytosol)

8. (R)-3-Hydroxytetradecanoly-[acyl-carrier-protein]:UDP-N-acetyl-glucosamine 3-O-(3-hydroxytetradecanoyl)transferase, EC 2.3.1.129
   UDP-N-acetylglucosamine + H+ + HMA → UDP-3-O-(beta-hydroxymyristoyl)-N-acetylglucosamine + ACP  (cytosol)
   Genes: Mesci_3972

9. UDP-3-O-[(3R)-3-hydroxymyristoyl]-N-acetylglucosamine amidohydrolase, EC 3.5.1.108
   H2O + UDP-3-O-(beta-hydroxymyristoyl)-N-acetylglucosamine ⇌ Acetate + UDP-3-O-(beta-hydroxymyristoyl)-D-glucosamine  (cytosol)
   Genes: Mesci_3157

10. (3R)-3-hydroxymyristoyl-[acyl-carrier protein]:UDP-3-O-[(3R)-3-hydroxymyristoyl]-alpha-D-glucosamine N-acetyltransferase, EC 2.3.1.191
   UDP-3-O-(beta-hydroxymyristoyl)-D-glucosamine + HMA → UDP-2,3-bis(3-hydroxytetradecanoyl)glucosamine + ACP  (cytosol)
   Genes: Mesci_3974

11. UDP-2,3-bis(3-hydroxytetradecanoyl)glucosamine:2,3-bis-(3-hydroxytetradecanoyl)-alpha-D-glucosaminyl-1-phosphate 2,3-bis(3-hydroxytetradecanoyl)-glucosaminyltransferase, EC 2.4.1.182
   UDP-2,3-bis(3-hydroxytetradecanoyl)glucosamine + Lipid X ⇌ UDP + Lipid A disaccharide  (cytosol)
   Genes: Mesci_3970

12. ATP:2,3,2',3'-tetrakis(3-hydroxytetradecanoyl)-D-glucosaminyl-beta-D-1,6-glucosaminyl-alpha-phosphate 4-O'-phosphotransferase, EC 2.7.1.130
   ATP + Lipid A disaccharide ⇌ ADP + H+ + Lipid IV(A)  (cytosol)
   Genes: Mesci_4574

13. UDP-2,3-bis[(3R)-3-hydroxymyristoyl]-alpha-D-glucosamine 2,3-bis[(3R)-3-hydroxymyristoyl]-beta-D-glucosaminyl 1-phosphate phosphohydrolase, EC 3.6.1.54
   H2O + UDP-2,3-bis(3-hydroxytetradecanoyl)glucosamine → 2 H+ + UMP + Lipid X  (cytosol)

14. D-glycero-beta-D-manno-heptose-7-phosphate aldose-ketose-isomerase, EC 5.3.1.28
   Sedoheptulose7-phosphate → D-Glycero-D-manno-heptose7-phosphate  (cytosol)

15. ATP:D-glycero-beta-D-manno-heptose 7-phosphate 1-phosphotransferase, EC 2.7.1.167
   ATP + D-Glycero-D-manno-heptose7-phosphate → ADP + H+ + D-Glycero-D-manno-heptose1-7-bisphosphate  (cytosol)

16. D-glycero-beta-D-manno-heptose 1,7-bisphosphate 7-phosphohydrolase, EC 3.1.3.82
   H2O + D-Glycero-D-manno-heptose1-7-bisphosphate → Phosphate + D-Glycero-D-manno-heptose1-phosphate  (cytosol)
   Genes: Mesci_2240

17. ATP:D-glycero-beta-D-manno-heptose 1-phosphate adenylyltransferase, EC 2.7.7.70
   ATP + D-Glycero-D-manno-heptose1-phosphate → PPi + ADP-D-glycero-D-manno-heptose  (cytosol)

18. ADP-D-glycero-D-manno-heptose 6-epimerase, EC 5.1.3.20
   ADP-D-glycero-D-manno-heptose ⇌ ADP-L-glycero-D-manno-heptose  (cytosol)
   Genes: Mesci_2234

Subsystem: Lipopolysaccharide biosynthesis